Eicosanoid metabolism in Homo sapiens (part 2 of 2)
Subsystem of ecModel_batch (SysBioChalmers/EnzymeConstrained_humanModels), a genome-scale metabolic model of Homo sapiens. It holds 302 reactions and 49 genes.

- 0.00023148 prot_P33121 [extracellular] + pmet_RE3335M_REV [mitochondria] -> 6,7-dihydro-5-oxo-12-epi-LTB4 [mitochondria] + ATP [mitochondria] + CoA [mitochondria]. Long-Chain-Fatty-Acid- Coenzyme A Ligase (reversible) (No3), encoded by ACSL1.
- 0.00023148 prot_Q9UKU0 [extracellular] + pmet_RE3335M_REV [mitochondria] -> 6,7-dihydro-5-oxo-12-epi-LTB4 [mitochondria] + ATP [mitochondria] + CoA [mitochondria]. Long-Chain-Fatty-Acid- Coenzyme A Ligase (reversible) (No4), encoded by ACSL6.
- 0.00023148 prot_Q9ULC5 [extracellular] + pmet_RE3335M_REV [mitochondria] -> 6,7-dihydro-5-oxo-12-epi-LTB4 [mitochondria] + ATP [mitochondria] + CoA [mitochondria]. Long-Chain-Fatty-Acid- Coenzyme A Ligase (reversible) (No5), encoded by ACSL5.
- 0.0095785 prot_O95573 [extracellular] + pmet_RE3335M [mitochondria] -> 5-oxo-12(R)-hydroxy-eicosa-(8E,10E,14Z)-trienoyl-CoA [mitochondria] + AMP [mitochondria] + PPi [mitochondria]. Long-Chain-Fatty-Acid- Coenzyme A Ligase (No2), encoded by ACSL3.
- 0.0095785 prot_P33121 [extracellular] + pmet_RE3335M [mitochondria] -> 5-oxo-12(R)-hydroxy-eicosa-(8E,10E,14Z)-trienoyl-CoA [mitochondria] + AMP [mitochondria] + PPi [mitochondria]. Long-Chain-Fatty-Acid- Coenzyme A Ligase (No3), encoded by ACSL1.
- 0.0095785 prot_Q9UKU0 [extracellular] + pmet_RE3335M [mitochondria] -> 5-oxo-12(R)-hydroxy-eicosa-(8E,10E,14Z)-trienoyl-CoA [mitochondria] + AMP [mitochondria] + PPi [mitochondria]. Long-Chain-Fatty-Acid- Coenzyme A Ligase (No4), encoded by ACSL6.
- 0.0095785 prot_Q9ULC5 [extracellular] + pmet_RE3335M [mitochondria] -> 5-oxo-12(R)-hydroxy-eicosa-(8E,10E,14Z)-trienoyl-CoA [mitochondria] + AMP [mitochondria] + PPi [mitochondria]. Long-Chain-Fatty-Acid- Coenzyme A Ligase (No5), encoded by ACSL5.
- 6,7-dihydro-5-oxo-12-epi-LTB4 + ATP + CoA -> pmet_RE3335R in the endoplasmic reticulum. Long-Chain-Fatty-Acid- Coenzyme A Ligase (arm), encoded by ACSL4 or ACSL3 or SLC27A2 or ACSL1 or ACSL6 or ACSL5.
- 0.0095785 prot_O60488 [extracellular] + pmet_RE3335R [endoplasmic reticulum] -> 5-oxo-12(R)-hydroxy-eicosa-(8E,10E,14Z)-trienoyl-CoA [endoplasmic reticulum] + AMP [endoplasmic reticulum] + PPi [endoplasmic reticulum]. Long-Chain-Fatty-Acid- Coenzyme A Ligase (No1), encoded by ACSL4.
- 5-oxo-12(R)-hydroxy-eicosa-(8E,10E,14Z)-trienoyl-CoA + AMP + PPi -> pmet_RE3335R_REV in the endoplasmic reticulum. Long-Chain-Fatty-Acid- Coenzyme A Ligase (reversible) (arm), encoded by ACSL4 or ACSL3 or SLC27A2 or ACSL1 or ACSL6 or ACSL5.
- 0.00023148 prot_O60488 [extracellular] + pmet_RE3335R_REV [endoplasmic reticulum] -> 6,7-dihydro-5-oxo-12-epi-LTB4 [endoplasmic reticulum] + ATP [endoplasmic reticulum] + CoA [endoplasmic reticulum]. Long-Chain-Fatty-Acid- Coenzyme A Ligase (reversible) (No1), encoded by ACSL4.
- 0.00023148 prot_O95573 [extracellular] + pmet_RE3335R_REV [endoplasmic reticulum] -> 6,7-dihydro-5-oxo-12-epi-LTB4 [endoplasmic reticulum] + ATP [endoplasmic reticulum] + CoA [endoplasmic reticulum]. Long-Chain-Fatty-Acid- Coenzyme A Ligase (reversible) (No2), encoded by ACSL3.
- 0.00023148 prot_O14975 [extracellular] + pmet_RE3335R_REV [endoplasmic reticulum] -> 6,7-dihydro-5-oxo-12-epi-LTB4 [endoplasmic reticulum] + ATP [endoplasmic reticulum] + CoA [endoplasmic reticulum]. Long-Chain-Fatty-Acid- Coenzyme A Ligase (reversible) (No3), encoded by SLC27A2.
- 0.00023148 prot_P33121 [extracellular] + pmet_RE3335R_REV [endoplasmic reticulum] -> 6,7-dihydro-5-oxo-12-epi-LTB4 [endoplasmic reticulum] + ATP [endoplasmic reticulum] + CoA [endoplasmic reticulum]. Long-Chain-Fatty-Acid- Coenzyme A Ligase (reversible) (No4), encoded by ACSL1.
- 0.00023148 prot_Q9UKU0 [extracellular] + pmet_RE3335R_REV [endoplasmic reticulum] -> 6,7-dihydro-5-oxo-12-epi-LTB4 [endoplasmic reticulum] + ATP [endoplasmic reticulum] + CoA [endoplasmic reticulum]. Long-Chain-Fatty-Acid- Coenzyme A Ligase (reversible) (No5), encoded by ACSL6.
- 0.00023148 prot_Q9ULC5 [extracellular] + pmet_RE3335R_REV [endoplasmic reticulum] -> 6,7-dihydro-5-oxo-12-epi-LTB4 [endoplasmic reticulum] + ATP [endoplasmic reticulum] + CoA [endoplasmic reticulum]. Long-Chain-Fatty-Acid- Coenzyme A Ligase (reversible) (No6), encoded by ACSL5.
- 0.0095785 prot_O95573 [extracellular] + pmet_RE3335R [endoplasmic reticulum] -> 5-oxo-12(R)-hydroxy-eicosa-(8E,10E,14Z)-trienoyl-CoA [endoplasmic reticulum] + AMP [endoplasmic reticulum] + PPi [endoplasmic reticulum]. Long-Chain-Fatty-Acid- Coenzyme A Ligase (No2), encoded by ACSL3.
- 0.0095785 prot_O14975 [extracellular] + pmet_RE3335R [endoplasmic reticulum] -> 5-oxo-12(R)-hydroxy-eicosa-(8E,10E,14Z)-trienoyl-CoA [endoplasmic reticulum] + AMP [endoplasmic reticulum] + PPi [endoplasmic reticulum]. Long-Chain-Fatty-Acid- Coenzyme A Ligase (No3), encoded by SLC27A2.
- 0.0095785 prot_P33121 [extracellular] + pmet_RE3335R [endoplasmic reticulum] -> 5-oxo-12(R)-hydroxy-eicosa-(8E,10E,14Z)-trienoyl-CoA [endoplasmic reticulum] + AMP [endoplasmic reticulum] + PPi [endoplasmic reticulum]. Long-Chain-Fatty-Acid- Coenzyme A Ligase (No4), encoded by ACSL1.
- 0.0095785 prot_Q9UKU0 [extracellular] + pmet_RE3335R [endoplasmic reticulum] -> 5-oxo-12(R)-hydroxy-eicosa-(8E,10E,14Z)-trienoyl-CoA [endoplasmic reticulum] + AMP [endoplasmic reticulum] + PPi [endoplasmic reticulum]. Long-Chain-Fatty-Acid- Coenzyme A Ligase (No5), encoded by ACSL6.
- 0.0095785 prot_Q9ULC5 [extracellular] + pmet_RE3335R [endoplasmic reticulum] -> 5-oxo-12(R)-hydroxy-eicosa-(8E,10E,14Z)-trienoyl-CoA [endoplasmic reticulum] + AMP [endoplasmic reticulum] + PPi [endoplasmic reticulum]. Long-Chain-Fatty-Acid- Coenzyme A Ligase (No6), encoded by ACSL5.
- 6,7-dihydro-5-oxo-12-epi-LTB4 + ATP + CoA -> pmet_RE3335X in the peroxisome. Long-Chain-Fatty-Acid- Coenzyme A Ligase (arm), encoded by ACSL4 or ACSL3 or SLC27A2 or ACSL1 or ACSL6 or ACSL5.
- 0.0095785 prot_O60488 [extracellular] + pmet_RE3335X [peroxisome] -> 5-oxo-12(R)-hydroxy-eicosa-(8E,10E,14Z)-trienoyl-CoA [peroxisome] + AMP [peroxisome] + PPi [peroxisome]. Long-Chain-Fatty-Acid- Coenzyme A Ligase (No1), encoded by ACSL4.
- 5-oxo-12(R)-hydroxy-eicosa-(8E,10E,14Z)-trienoyl-CoA + AMP + PPi -> pmet_RE3335X_REV in the peroxisome. Long-Chain-Fatty-Acid- Coenzyme A Ligase (reversible) (arm), encoded by ACSL4 or ACSL3 or SLC27A2 or ACSL1 or ACSL6 or ACSL5.
- 0.00023148 prot_O60488 [extracellular] + pmet_RE3335X_REV [peroxisome] -> 6,7-dihydro-5-oxo-12-epi-LTB4 [peroxisome] + ATP [peroxisome] + CoA [peroxisome]. Long-Chain-Fatty-Acid- Coenzyme A Ligase (reversible) (No1), encoded by ACSL4.
- 0.00023148 prot_O95573 [extracellular] + pmet_RE3335X_REV [peroxisome] -> 6,7-dihydro-5-oxo-12-epi-LTB4 [peroxisome] + ATP [peroxisome] + CoA [peroxisome]. Long-Chain-Fatty-Acid- Coenzyme A Ligase (reversible) (No2), encoded by ACSL3.
- 0.00023148 prot_O14975 [extracellular] + pmet_RE3335X_REV [peroxisome] -> 6,7-dihydro-5-oxo-12-epi-LTB4 [peroxisome] + ATP [peroxisome] + CoA [peroxisome]. Long-Chain-Fatty-Acid- Coenzyme A Ligase (reversible) (No3), encoded by SLC27A2.
- 0.00023148 prot_P33121 [extracellular] + pmet_RE3335X_REV [peroxisome] -> 6,7-dihydro-5-oxo-12-epi-LTB4 [peroxisome] + ATP [peroxisome] + CoA [peroxisome]. Long-Chain-Fatty-Acid- Coenzyme A Ligase (reversible) (No4), encoded by ACSL1.
- 0.00023148 prot_Q9UKU0 [extracellular] + pmet_RE3335X_REV [peroxisome] -> 6,7-dihydro-5-oxo-12-epi-LTB4 [peroxisome] + ATP [peroxisome] + CoA [peroxisome]. Long-Chain-Fatty-Acid- Coenzyme A Ligase (reversible) (No5), encoded by ACSL6.
- 0.00023148 prot_Q9ULC5 [extracellular] + pmet_RE3335X_REV [peroxisome] -> 6,7-dihydro-5-oxo-12-epi-LTB4 [peroxisome] + ATP [peroxisome] + CoA [peroxisome]. Long-Chain-Fatty-Acid- Coenzyme A Ligase (reversible) (No6), encoded by ACSL5.
- 0.0095785 prot_O95573 [extracellular] + pmet_RE3335X [peroxisome] -> 5-oxo-12(R)-hydroxy-eicosa-(8E,10E,14Z)-trienoyl-CoA [peroxisome] + AMP [peroxisome] + PPi [peroxisome]. Long-Chain-Fatty-Acid- Coenzyme A Ligase (No2), encoded by ACSL3.
- 0.0095785 prot_O14975 [extracellular] + pmet_RE3335X [peroxisome] -> 5-oxo-12(R)-hydroxy-eicosa-(8E,10E,14Z)-trienoyl-CoA [peroxisome] + AMP [peroxisome] + PPi [peroxisome]. Long-Chain-Fatty-Acid- Coenzyme A Ligase (No3), encoded by SLC27A2.
- 0.0095785 prot_P33121 [extracellular] + pmet_RE3335X [peroxisome] -> 5-oxo-12(R)-hydroxy-eicosa-(8E,10E,14Z)-trienoyl-CoA [peroxisome] + AMP [peroxisome] + PPi [peroxisome]. Long-Chain-Fatty-Acid- Coenzyme A Ligase (No4), encoded by ACSL1.
- 0.0095785 prot_Q9UKU0 [extracellular] + pmet_RE3335X [peroxisome] -> 5-oxo-12(R)-hydroxy-eicosa-(8E,10E,14Z)-trienoyl-CoA [peroxisome] + AMP [peroxisome] + PPi [peroxisome]. Long-Chain-Fatty-Acid- Coenzyme A Ligase (No5), encoded by ACSL6.
- 0.0095785 prot_Q9ULC5 [extracellular] + pmet_RE3335X [peroxisome] -> 5-oxo-12(R)-hydroxy-eicosa-(8E,10E,14Z)-trienoyl-CoA [peroxisome] + AMP [peroxisome] + PPi [peroxisome]. Long-Chain-Fatty-Acid- Coenzyme A Ligase (No6), encoded by ACSL5.
- NAD+ [cytosol] + 3(S),12(R)-dihydroxy-5-oxo-eicosa-(8E,10E,14Z)-trienoyl-CoA [cytosol] + 1.5288e-07 prot_Q99714 [extracellular] -> H+ [cytosol] + NADH [cytosol] + 3,5-dioxo-12(R)-hydroxy-eicosa-(8E,10E,14Z)-trienoyl-CoA [cytosol]. 3-Hydroxyacyl Coenzyme A Dehydrogenase (No1), encoded by HSD17B10.
- H+ [cytosol] + NADH [cytosol] + 3,5-dioxo-12(R)-hydroxy-eicosa-(8E,10E,14Z)-trienoyl-CoA [cytosol] + 5.4466e-07 prot_Q99714 [extracellular] -> NAD+ [cytosol] + 3(S),12(R)-dihydroxy-5-oxo-eicosa-(8E,10E,14Z)-trienoyl-CoA [cytosol]. 3-Hydroxyacyl Coenzyme A Dehydrogenase (reversible) (No1), encoded by HSD17B10.
- H2O + 3-oxo-10(R)-hydroxy-octadeca-(6E,8E,12Z)-trienoyl-CoA -> pmet_RE3339C in the cytosol. Palmitoyl Coenzyme A Hydrolase (arm), encoded by BAAT or ACOT1 or ACOT6 or ENSG00000276559.
- 8.4175e-07 prot_Q14032 [extracellular] + pmet_RE3339C [cytosol] -> 3-oxo-10(R)-hydroxy-octadeca-(6E,8E,12Z)-trienoate [cytosol] + CoA [cytosol] + H+ [cytosol]. Palmitoyl Coenzyme A Hydrolase (No1), encoded by BAAT.
- 3-oxo-10(R)-hydroxy-octadeca-(6E,8E,12Z)-trienoate + CoA + H+ -> pmet_RE3339C_REV in the cytosol. Palmitoyl Coenzyme A Hydrolase (reversible) (arm), encoded by BAAT or ACOT1 or ACOT6 or ENSG00000276559.
- 8.4175e-07 prot_Q14032 [extracellular] + pmet_RE3339C_REV [cytosol] -> H2O [cytosol] + 3-oxo-10(R)-hydroxy-octadeca-(6E,8E,12Z)-trienoyl-CoA [cytosol]. Palmitoyl Coenzyme A Hydrolase (reversible) (No1), encoded by BAAT.
- 8.4175e-07 prot_Q86TX2 [extracellular] + pmet_RE3339C_REV [cytosol] -> H2O [cytosol] + 3-oxo-10(R)-hydroxy-octadeca-(6E,8E,12Z)-trienoyl-CoA [cytosol]. Palmitoyl Coenzyme A Hydrolase (reversible) (No2), encoded by ACOT1.
- 1.5964e-07 prot_Q3I5F7 [extracellular] + pmet_RE3339C_REV [cytosol] -> H2O [cytosol] + 3-oxo-10(R)-hydroxy-octadeca-(6E,8E,12Z)-trienoyl-CoA [cytosol]. Palmitoyl Coenzyme A Hydrolase (reversible) (No3), encoded by ACOT6.
- 8.4175e-07 prot_Q86TX2 [extracellular] + pmet_RE3339C [cytosol] -> 3-oxo-10(R)-hydroxy-octadeca-(6E,8E,12Z)-trienoate [cytosol] + CoA [cytosol] + H+ [cytosol]. Palmitoyl Coenzyme A Hydrolase (No2), encoded by ACOT1.
- 1.5964e-07 prot_Q3I5F7 [extracellular] + pmet_RE3339C [cytosol] -> 3-oxo-10(R)-hydroxy-octadeca-(6E,8E,12Z)-trienoate [cytosol] + CoA [cytosol] + H+ [cytosol]. Palmitoyl Coenzyme A Hydrolase (No3), encoded by ACOT6.
- NAD+ [cytosol] + 3(S),12(S)-dihydroxy-5-oxo-eicosa-(8E,10E,14Z)-trienoyl-CoA [cytosol] + 1.5288e-07 prot_Q99714 [extracellular] -> H+ [cytosol] + NADH [cytosol] + 3,5-dioxo-12(S)-hydroxy-eicosa-(8E,10E,14Z)-trienoyl-CoA [cytosol]. 3-Hydroxyacyl Coenzyme A Dehydrogenase (No1), encoded by HSD17B10.
- H+ [cytosol] + NADH [cytosol] + 3,5-dioxo-12(S)-hydroxy-eicosa-(8E,10E,14Z)-trienoyl-CoA [cytosol] + 5.4466e-07 prot_Q99714 [extracellular] -> NAD+ [cytosol] + 3(S),12(S)-dihydroxy-5-oxo-eicosa-(8E,10E,14Z)-trienoyl-CoA [cytosol]. 3-Hydroxyacyl Coenzyme A Dehydrogenase (reversible) (No1), encoded by HSD17B10.
- H2O + 3-oxo-10(S)-hydroxy-octadeca-(6E,8E,12Z)-trienoyl-CoA -> pmet_RE3343C in the cytosol. Palmitoyl Coenzyme A Hydrolase (arm), encoded by BAAT or ACOT1 or ACOT6 or ENSG00000276559.
- 8.4175e-07 prot_Q14032 [extracellular] + pmet_RE3343C [cytosol] -> 3-oxo-10(S)-hydroxy-octadeca-(6E,8E,12Z)-trienoate [cytosol] + CoA [cytosol] + H+ [cytosol]. Palmitoyl Coenzyme A Hydrolase (No1), encoded by BAAT.
- 3-oxo-10(S)-hydroxy-octadeca-(6E,8E,12Z)-trienoate + CoA + H+ -> pmet_RE3343C_REV in the cytosol. Palmitoyl Coenzyme A Hydrolase (reversible) (arm), encoded by BAAT or ACOT1 or ACOT6 or ENSG00000276559.
- 8.4175e-07 prot_Q14032 [extracellular] + pmet_RE3343C_REV [cytosol] -> H2O [cytosol] + 3-oxo-10(S)-hydroxy-octadeca-(6E,8E,12Z)-trienoyl-CoA [cytosol]. Palmitoyl Coenzyme A Hydrolase (reversible) (No1), encoded by BAAT.
- 8.4175e-07 prot_Q86TX2 [extracellular] + pmet_RE3343C_REV [cytosol] -> H2O [cytosol] + 3-oxo-10(S)-hydroxy-octadeca-(6E,8E,12Z)-trienoyl-CoA [cytosol]. Palmitoyl Coenzyme A Hydrolase (reversible) (No2), encoded by ACOT1.
- 1.5964e-07 prot_Q3I5F7 [extracellular] + pmet_RE3343C_REV [cytosol] -> H2O [cytosol] + 3-oxo-10(S)-hydroxy-octadeca-(6E,8E,12Z)-trienoyl-CoA [cytosol]. Palmitoyl Coenzyme A Hydrolase (reversible) (No3), encoded by ACOT6.
- 8.4175e-07 prot_Q86TX2 [extracellular] + pmet_RE3343C [cytosol] -> 3-oxo-10(S)-hydroxy-octadeca-(6E,8E,12Z)-trienoate [cytosol] + CoA [cytosol] + H+ [cytosol]. Palmitoyl Coenzyme A Hydrolase (No2), encoded by ACOT1.
- 1.5964e-07 prot_Q3I5F7 [extracellular] + pmet_RE3343C [cytosol] -> 3-oxo-10(S)-hydroxy-octadeca-(6E,8E,12Z)-trienoate [cytosol] + CoA [cytosol] + H+ [cytosol]. Palmitoyl Coenzyme A Hydrolase (No3), encoded by ACOT6.
- H+ + NADPH + O2 + 10,11-dihydro-12-epi-LTB4 -> pmet_RE3434R in the endoplasmic reticulum. Leukotriene-B4 20-Monooxygenase (arm), encoded by CYP4F22 or CYP4F2 or CYP4F3.
- 0.00010808 prot_Q6NT55 [extracellular] + pmet_RE3434R [endoplasmic reticulum] -> 20-OH-10,11-dihydro-LTB4 [endoplasmic reticulum] + H2O [endoplasmic reticulum] + NADP+ [endoplasmic reticulum]. Leukotriene-B4 20-Monooxygenase (No1), encoded by CYP4F22.
- 0.0006065 prot_P78329 [extracellular] + pmet_RE3434R [endoplasmic reticulum] -> 20-OH-10,11-dihydro-LTB4 [endoplasmic reticulum] + H2O [endoplasmic reticulum] + NADP+ [endoplasmic reticulum]. Leukotriene-B4 20-Monooxygenase (No2), encoded by CYP4F2.
- 9.1075e-06 prot_Q08477 [extracellular] + pmet_RE3434R [endoplasmic reticulum] -> 20-OH-10,11-dihydro-LTB4 [endoplasmic reticulum] + H2O [endoplasmic reticulum] + NADP+ [endoplasmic reticulum]. Leukotriene-B4 20-Monooxygenase (No3), encoded by CYP4F3.
- H2O + 3(S),10(R)-OH-octadeca-6-trans-4,12-cis-trienoyl-CoA -> pmet_RE3444C in the cytosol. Palmitoyl Coenzyme A Hydrolase (arm), encoded by BAAT or ACOT1 or ACOT6 or ENSG00000276559.
- 8.4175e-07 prot_Q14032 [extracellular] + pmet_RE3444C [cytosol] -> CoA [cytosol] + H+ [cytosol] + 3(S),10(R)-OH-octadeca-6-trans-4,12-cis-trienoate [cytosol]. Palmitoyl Coenzyme A Hydrolase (No1), encoded by BAAT.
- CoA + H+ + 3(S),10(R)-OH-octadeca-6-trans-4,12-cis-trienoate -> pmet_RE3444C_REV in the cytosol. Palmitoyl Coenzyme A Hydrolase (reversible) (arm), encoded by BAAT or ACOT1 or ACOT6 or ENSG00000276559.
- 8.4175e-07 prot_Q14032 [extracellular] + pmet_RE3444C_REV [cytosol] -> H2O [cytosol] + 3(S),10(R)-OH-octadeca-6-trans-4,12-cis-trienoyl-CoA [cytosol]. Palmitoyl Coenzyme A Hydrolase (reversible) (No1), encoded by BAAT.
- 8.4175e-07 prot_Q86TX2 [extracellular] + pmet_RE3444C_REV [cytosol] -> H2O [cytosol] + 3(S),10(R)-OH-octadeca-6-trans-4,12-cis-trienoyl-CoA [cytosol]. Palmitoyl Coenzyme A Hydrolase (reversible) (No2), encoded by ACOT1.
- 1.5964e-07 prot_Q3I5F7 [extracellular] + pmet_RE3444C_REV [cytosol] -> H2O [cytosol] + 3(S),10(R)-OH-octadeca-6-trans-4,12-cis-trienoyl-CoA [cytosol]. Palmitoyl Coenzyme A Hydrolase (reversible) (No3), encoded by ACOT6.
- 8.4175e-07 prot_Q86TX2 [extracellular] + pmet_RE3444C [cytosol] -> CoA [cytosol] + H+ [cytosol] + 3(S),10(R)-OH-octadeca-6-trans-4,12-cis-trienoate [cytosol]. Palmitoyl Coenzyme A Hydrolase (No2), encoded by ACOT1.
- 1.5964e-07 prot_Q3I5F7 [extracellular] + pmet_RE3444C [cytosol] -> CoA [cytosol] + H+ [cytosol] + 3(S),10(R)-OH-octadeca-6-trans-4,12-cis-trienoate [cytosol]. Palmitoyl Coenzyme A Hydrolase (No3), encoded by ACOT6.
- 10,11-dihydro-12-epi-LTB4 + ATP + CoA -> pmet_RE3446M in the mitochondria. Long-Chain-Fatty-Acid- Coenzyme A Ligase (arm), encoded by ACSL4 or ACSL3 or ACSL1 or ACSL6 or ACSL5.
- 0.0095785 prot_O60488 [extracellular] + pmet_RE3446M [mitochondria] -> 10,11-dihydro-LTB4-CoA [mitochondria] + AMP [mitochondria] + PPi [mitochondria]. Long-Chain-Fatty-Acid- Coenzyme A Ligase (No1), encoded by ACSL4.
- 10,11-dihydro-LTB4-CoA + AMP + PPi -> pmet_RE3446M_REV in the mitochondria. Long-Chain-Fatty-Acid- Coenzyme A Ligase (reversible) (arm), encoded by ACSL4 or ACSL3 or ACSL1 or ACSL6 or ACSL5.
- 0.00023148 prot_O60488 [extracellular] + pmet_RE3446M_REV [mitochondria] -> 10,11-dihydro-12-epi-LTB4 [mitochondria] + ATP [mitochondria] + CoA [mitochondria]. Long-Chain-Fatty-Acid- Coenzyme A Ligase (reversible) (No1), encoded by ACSL4.
- 0.00023148 prot_O95573 [extracellular] + pmet_RE3446M_REV [mitochondria] -> 10,11-dihydro-12-epi-LTB4 [mitochondria] + ATP [mitochondria] + CoA [mitochondria]. Long-Chain-Fatty-Acid- Coenzyme A Ligase (reversible) (No2), encoded by ACSL3.
- 0.00023148 prot_P33121 [extracellular] + pmet_RE3446M_REV [mitochondria] -> 10,11-dihydro-12-epi-LTB4 [mitochondria] + ATP [mitochondria] + CoA [mitochondria]. Long-Chain-Fatty-Acid- Coenzyme A Ligase (reversible) (No3), encoded by ACSL1.
- 0.00023148 prot_Q9UKU0 [extracellular] + pmet_RE3446M_REV [mitochondria] -> 10,11-dihydro-12-epi-LTB4 [mitochondria] + ATP [mitochondria] + CoA [mitochondria]. Long-Chain-Fatty-Acid- Coenzyme A Ligase (reversible) (No4), encoded by ACSL6.
- 0.00023148 prot_Q9ULC5 [extracellular] + pmet_RE3446M_REV [mitochondria] -> 10,11-dihydro-12-epi-LTB4 [mitochondria] + ATP [mitochondria] + CoA [mitochondria]. Long-Chain-Fatty-Acid- Coenzyme A Ligase (reversible) (No5), encoded by ACSL5.
- 0.0095785 prot_O95573 [extracellular] + pmet_RE3446M [mitochondria] -> 10,11-dihydro-LTB4-CoA [mitochondria] + AMP [mitochondria] + PPi [mitochondria]. Long-Chain-Fatty-Acid- Coenzyme A Ligase (No2), encoded by ACSL3.
- 0.0095785 prot_P33121 [extracellular] + pmet_RE3446M [mitochondria] -> 10,11-dihydro-LTB4-CoA [mitochondria] + AMP [mitochondria] + PPi [mitochondria]. Long-Chain-Fatty-Acid- Coenzyme A Ligase (No3), encoded by ACSL1.
- 0.0095785 prot_Q9UKU0 [extracellular] + pmet_RE3446M [mitochondria] -> 10,11-dihydro-LTB4-CoA [mitochondria] + AMP [mitochondria] + PPi [mitochondria]. Long-Chain-Fatty-Acid- Coenzyme A Ligase (No4), encoded by ACSL6.
- 0.0095785 prot_Q9ULC5 [extracellular] + pmet_RE3446M [mitochondria] -> 10,11-dihydro-LTB4-CoA [mitochondria] + AMP [mitochondria] + PPi [mitochondria]. Long-Chain-Fatty-Acid- Coenzyme A Ligase (No5), encoded by ACSL5.
- ATP + CoA + 10,11-dihydro-12-epi-LTB4 -> pmet_RE3446R in the endoplasmic reticulum. Long-Chain-Fatty-Acid- Coenzyme A Ligase (arm), encoded by ACSL4 or ACSL3 or SLC27A2 or ACSL1 or ACSL6 or ACSL5.
- 0.0095785 prot_O60488 [extracellular] + pmet_RE3446R [endoplasmic reticulum] -> 10,11-dihydro-LTB4-CoA [endoplasmic reticulum] + AMP [endoplasmic reticulum] + PPi [endoplasmic reticulum]. Long-Chain-Fatty-Acid- Coenzyme A Ligase (No1), encoded by ACSL4.
- 10,11-dihydro-LTB4-CoA + AMP + PPi -> pmet_RE3446R_REV in the endoplasmic reticulum. Long-Chain-Fatty-Acid- Coenzyme A Ligase (reversible) (arm), encoded by ACSL4 or ACSL3 or SLC27A2 or ACSL1 or ACSL6 or ACSL5.
- 0.00023148 prot_O60488 [extracellular] + pmet_RE3446R_REV [endoplasmic reticulum] -> ATP [endoplasmic reticulum] + CoA [endoplasmic reticulum] + 10,11-dihydro-12-epi-LTB4 [endoplasmic reticulum]. Long-Chain-Fatty-Acid- Coenzyme A Ligase (reversible) (No1), encoded by ACSL4.
- 0.00023148 prot_O95573 [extracellular] + pmet_RE3446R_REV [endoplasmic reticulum] -> ATP [endoplasmic reticulum] + CoA [endoplasmic reticulum] + 10,11-dihydro-12-epi-LTB4 [endoplasmic reticulum]. Long-Chain-Fatty-Acid- Coenzyme A Ligase (reversible) (No2), encoded by ACSL3.
- 0.00023148 prot_O14975 [extracellular] + pmet_RE3446R_REV [endoplasmic reticulum] -> ATP [endoplasmic reticulum] + CoA [endoplasmic reticulum] + 10,11-dihydro-12-epi-LTB4 [endoplasmic reticulum]. Long-Chain-Fatty-Acid- Coenzyme A Ligase (reversible) (No3), encoded by SLC27A2.
- 0.00023148 prot_P33121 [extracellular] + pmet_RE3446R_REV [endoplasmic reticulum] -> ATP [endoplasmic reticulum] + CoA [endoplasmic reticulum] + 10,11-dihydro-12-epi-LTB4 [endoplasmic reticulum]. Long-Chain-Fatty-Acid- Coenzyme A Ligase (reversible) (No4), encoded by ACSL1.
- 0.00023148 prot_Q9UKU0 [extracellular] + pmet_RE3446R_REV [endoplasmic reticulum] -> ATP [endoplasmic reticulum] + CoA [endoplasmic reticulum] + 10,11-dihydro-12-epi-LTB4 [endoplasmic reticulum]. Long-Chain-Fatty-Acid- Coenzyme A Ligase (reversible) (No5), encoded by ACSL6.
- 0.00023148 prot_Q9ULC5 [extracellular] + pmet_RE3446R_REV [endoplasmic reticulum] -> ATP [endoplasmic reticulum] + CoA [endoplasmic reticulum] + 10,11-dihydro-12-epi-LTB4 [endoplasmic reticulum]. Long-Chain-Fatty-Acid- Coenzyme A Ligase (reversible) (No6), encoded by ACSL5.
- 0.0095785 prot_O95573 [extracellular] + pmet_RE3446R [endoplasmic reticulum] -> 10,11-dihydro-LTB4-CoA [endoplasmic reticulum] + AMP [endoplasmic reticulum] + PPi [endoplasmic reticulum]. Long-Chain-Fatty-Acid- Coenzyme A Ligase (No2), encoded by ACSL3.
- 0.0095785 prot_O14975 [extracellular] + pmet_RE3446R [endoplasmic reticulum] -> 10,11-dihydro-LTB4-CoA [endoplasmic reticulum] + AMP [endoplasmic reticulum] + PPi [endoplasmic reticulum]. Long-Chain-Fatty-Acid- Coenzyme A Ligase (No3), encoded by SLC27A2.
- 0.0095785 prot_P33121 [extracellular] + pmet_RE3446R [endoplasmic reticulum] -> 10,11-dihydro-LTB4-CoA [endoplasmic reticulum] + AMP [endoplasmic reticulum] + PPi [endoplasmic reticulum]. Long-Chain-Fatty-Acid- Coenzyme A Ligase (No4), encoded by ACSL1.
- 0.0095785 prot_Q9UKU0 [extracellular] + pmet_RE3446R [endoplasmic reticulum] -> 10,11-dihydro-LTB4-CoA [endoplasmic reticulum] + AMP [endoplasmic reticulum] + PPi [endoplasmic reticulum]. Long-Chain-Fatty-Acid- Coenzyme A Ligase (No5), encoded by ACSL6.
- 0.0095785 prot_Q9ULC5 [extracellular] + pmet_RE3446R [endoplasmic reticulum] -> 10,11-dihydro-LTB4-CoA [endoplasmic reticulum] + AMP [endoplasmic reticulum] + PPi [endoplasmic reticulum]. Long-Chain-Fatty-Acid- Coenzyme A Ligase (No6), encoded by ACSL5.
- 10,11-dihydro-12-epi-LTB4 + ATP + CoA -> pmet_RE3446X in the peroxisome. Long-Chain-Fatty-Acid- Coenzyme A Ligase (arm), encoded by ACSL4 or ACSL3 or SLC27A2 or ACSL1 or ACSL6 or ACSL5.
- 0.0095785 prot_O60488 [extracellular] + pmet_RE3446X [peroxisome] -> 10,11-dihydro-LTB4-CoA [peroxisome] + AMP [peroxisome] + PPi [peroxisome]. Long-Chain-Fatty-Acid- Coenzyme A Ligase (No1), encoded by ACSL4.
- 10,11-dihydro-LTB4-CoA + AMP + PPi -> pmet_RE3446X_REV in the peroxisome. Long-Chain-Fatty-Acid- Coenzyme A Ligase (reversible) (arm), encoded by ACSL4 or ACSL3 or SLC27A2 or ACSL1 or ACSL6 or ACSL5.
- 0.00023148 prot_O60488 [extracellular] + pmet_RE3446X_REV [peroxisome] -> 10,11-dihydro-12-epi-LTB4 [peroxisome] + ATP [peroxisome] + CoA [peroxisome]. Long-Chain-Fatty-Acid- Coenzyme A Ligase (reversible) (No1), encoded by ACSL4.
- 0.00023148 prot_O95573 [extracellular] + pmet_RE3446X_REV [peroxisome] -> 10,11-dihydro-12-epi-LTB4 [peroxisome] + ATP [peroxisome] + CoA [peroxisome]. Long-Chain-Fatty-Acid- Coenzyme A Ligase (reversible) (No2), encoded by ACSL3.
- 0.00023148 prot_O14975 [extracellular] + pmet_RE3446X_REV [peroxisome] -> 10,11-dihydro-12-epi-LTB4 [peroxisome] + ATP [peroxisome] + CoA [peroxisome]. Long-Chain-Fatty-Acid- Coenzyme A Ligase (reversible) (No3), encoded by SLC27A2.
- 0.00023148 prot_P33121 [extracellular] + pmet_RE3446X_REV [peroxisome] -> 10,11-dihydro-12-epi-LTB4 [peroxisome] + ATP [peroxisome] + CoA [peroxisome]. Long-Chain-Fatty-Acid- Coenzyme A Ligase (reversible) (No4), encoded by ACSL1.
- 0.00023148 prot_Q9UKU0 [extracellular] + pmet_RE3446X_REV [peroxisome] -> 10,11-dihydro-12-epi-LTB4 [peroxisome] + ATP [peroxisome] + CoA [peroxisome]. Long-Chain-Fatty-Acid- Coenzyme A Ligase (reversible) (No5), encoded by ACSL6.
- 0.00023148 prot_Q9ULC5 [extracellular] + pmet_RE3446X_REV [peroxisome] -> 10,11-dihydro-12-epi-LTB4 [peroxisome] + ATP [peroxisome] + CoA [peroxisome]. Long-Chain-Fatty-Acid- Coenzyme A Ligase (reversible) (No6), encoded by ACSL5.
- 0.0095785 prot_O95573 [extracellular] + pmet_RE3446X [peroxisome] -> 10,11-dihydro-LTB4-CoA [peroxisome] + AMP [peroxisome] + PPi [peroxisome]. Long-Chain-Fatty-Acid- Coenzyme A Ligase (No2), encoded by ACSL3.
- 0.0095785 prot_O14975 [extracellular] + pmet_RE3446X [peroxisome] -> 10,11-dihydro-LTB4-CoA [peroxisome] + AMP [peroxisome] + PPi [peroxisome]. Long-Chain-Fatty-Acid- Coenzyme A Ligase (No3), encoded by SLC27A2.
- 0.0095785 prot_P33121 [extracellular] + pmet_RE3446X [peroxisome] -> 10,11-dihydro-LTB4-CoA [peroxisome] + AMP [peroxisome] + PPi [peroxisome]. Long-Chain-Fatty-Acid- Coenzyme A Ligase (No4), encoded by ACSL1.
- 0.0095785 prot_Q9UKU0 [extracellular] + pmet_RE3446X [peroxisome] -> 10,11-dihydro-LTB4-CoA [peroxisome] + AMP [peroxisome] + PPi [peroxisome]. Long-Chain-Fatty-Acid- Coenzyme A Ligase (No5), encoded by ACSL6.
- 0.0095785 prot_Q9ULC5 [extracellular] + pmet_RE3446X [peroxisome] -> 10,11-dihydro-LTB4-CoA [peroxisome] + AMP [peroxisome] + PPi [peroxisome]. Long-Chain-Fatty-Acid- Coenzyme A Ligase (No6), encoded by ACSL5.
- NAD+ [cytosol] + 3(S),5(S),12(R)-trihydroxy-eicosa-8-trans-6,14-cis-trienoyl-CoA [cytosol] + 1.5288e-07 prot_Q99714 [extracellular] -> H+ [cytosol] + NADH [cytosol] + 3-oxo-5(S),12(R)-dihydroxy-eicosa-8-trans-6,14-cis-trienoyl-CoA [cytosol]. 3-Hydroxyacyl Coenzyme A Dehydrogenase (No1), encoded by HSD17B10.
- H+ [cytosol] + NADH [cytosol] + 3-oxo-5(S),12(R)-dihydroxy-eicosa-8-trans-6,14-cis-trienoyl-CoA [cytosol] + 5.4466e-07 prot_Q99714 [extracellular] -> NAD+ [cytosol] + 3(S),5(S),12(R)-trihydroxy-eicosa-8-trans-6,14-cis-trienoyl-CoA [cytosol]. 3-Hydroxyacyl Coenzyme A Dehydrogenase (reversible) (No1), encoded by HSD17B10.
- H2O + 18-CoA-18-oxo-dinor-LTB4 -> pmet_RE3560C in the cytosol. Palmitoyl Coenzyme A Hydrolase (arm), encoded by BAAT or ACOT1 or ACOT6 or ENSG00000276559.
- 8.4175e-07 prot_Q14032 [extracellular] + pmet_RE3560C [cytosol] -> CoA [cytosol] + H+ [cytosol] + omega-carboxy-trinor-LTB4 [cytosol]. Palmitoyl Coenzyme A Hydrolase (No1), encoded by BAAT.
- CoA + H+ + omega-carboxy-trinor-LTB4 -> pmet_RE3560C_REV in the cytosol. Palmitoyl Coenzyme A Hydrolase (reversible) (arm), encoded by BAAT or ACOT1 or ACOT6 or ENSG00000276559.
- 8.4175e-07 prot_Q14032 [extracellular] + pmet_RE3560C_REV [cytosol] -> H2O [cytosol] + 18-CoA-18-oxo-dinor-LTB4 [cytosol]. Palmitoyl Coenzyme A Hydrolase (reversible) (No1), encoded by BAAT.
- 8.4175e-07 prot_Q86TX2 [extracellular] + pmet_RE3560C_REV [cytosol] -> H2O [cytosol] + 18-CoA-18-oxo-dinor-LTB4 [cytosol]. Palmitoyl Coenzyme A Hydrolase (reversible) (No2), encoded by ACOT1.
- 1.5964e-07 prot_Q3I5F7 [extracellular] + pmet_RE3560C_REV [cytosol] -> H2O [cytosol] + 18-CoA-18-oxo-dinor-LTB4 [cytosol]. Palmitoyl Coenzyme A Hydrolase (reversible) (No3), encoded by ACOT6.
- 8.4175e-07 prot_Q86TX2 [extracellular] + pmet_RE3560C [cytosol] -> CoA [cytosol] + H+ [cytosol] + omega-carboxy-trinor-LTB4 [cytosol]. Palmitoyl Coenzyme A Hydrolase (No2), encoded by ACOT1.
- 1.5964e-07 prot_Q3I5F7 [extracellular] + pmet_RE3560C [cytosol] -> CoA [cytosol] + H+ [cytosol] + omega-carboxy-trinor-LTB4 [cytosol]. Palmitoyl Coenzyme A Hydrolase (No3), encoded by ACOT6.
- NAD+ [cytosol] + 20-CoA-20-oxo-18r-hydroxy-LTB4 [cytosol] + 1.5288e-07 prot_Q99714 [extracellular] -> H+ [cytosol] + NADH [cytosol] + 18,20-dioxo-20-CoA-LTB4 [cytosol]. 3-Hydroxyacyl Coenzyme A Dehydrogenase (No1), encoded by HSD17B10.
- H+ [cytosol] + NADH [cytosol] + 18,20-dioxo-20-CoA-LTB4 [cytosol] + 5.4466e-07 prot_Q99714 [extracellular] -> NAD+ [cytosol] + 20-CoA-20-oxo-18r-hydroxy-LTB4 [cytosol]. 3-Hydroxyacyl Coenzyme A Dehydrogenase (reversible) (No1), encoded by HSD17B10.
- prostaglandin H1 [nucleus] + 3.7037e-06 prot_Q15185 [extracellular] -> prostaglandin E1 [nucleus]. Prostaglandin-E Synthase (No1), encoded by PTGES3.
- prostaglandin E1 [nucleus] + 3.7037e-06 prot_Q15185 [extracellular] -> prostaglandin H1 [nucleus]. Prostaglandin-E Synthase (reversible) (No1), encoded by PTGES3.
- H+ [mitochondria] + NADPH [mitochondria] + 12-oxo-20-carboxy-LTB4 [mitochondria] + 1.5518e-06 prot_Q9BTZ2 [extracellular] -> NADP+ [mitochondria] + 12-oxo-10,11-dihydro-20-COOH-LTB4 [mitochondria]. Carbonyl Reductase (NADPH) (No1), encoded by DHRS4.
- NADP+ [mitochondria] + 12-oxo-10,11-dihydro-20-COOH-LTB4 [mitochondria] + 1.1431e-06 prot_Q9BTZ2 [extracellular] -> H+ [mitochondria] + NADPH [mitochondria] + 12-oxo-20-carboxy-LTB4 [mitochondria]. Carbonyl Reductase (NADPH) (reversible) (No1), encoded by DHRS4.
- H+ [peroxisome] + NADPH [peroxisome] + 12-oxo-20-carboxy-LTB4 [peroxisome] + 1.5518e-06 prot_Q9BTZ2 [extracellular] -> NADP+ [peroxisome] + 12-oxo-10,11-dihydro-20-COOH-LTB4 [peroxisome]. Carbonyl Reductase (NADPH) (No1), encoded by DHRS4.
- NADP+ [peroxisome] + 12-oxo-10,11-dihydro-20-COOH-LTB4 [peroxisome] + 1.1431e-06 prot_Q9BTZ2 [extracellular] -> H+ [peroxisome] + NADPH [peroxisome] + 12-oxo-20-carboxy-LTB4 [peroxisome]. Carbonyl Reductase (NADPH) (reversible) (No1), encoded by DHRS4.
- NAD+ [cytosol] + prostaglandin F2alpha [cytosol] + 5.9102e-06 prot_P15428 [extracellular] -> H+ [cytosol] + NADH [cytosol] + 15-Keto-Prostaglandin F2A [cytosol]. Formation of 15-Keto-Prostaglandin F2A (No1), encoded by HPGD.
- H+ [cytosol] + NADH [cytosol] + 15-Keto-Prostaglandin F2A [cytosol] + 5.5556e-06 prot_P15428 [extracellular] -> NAD+ [cytosol] + prostaglandin F2alpha [cytosol]. Formation of 15-Keto-Prostaglandin F2A (reversible) (No1), encoded by HPGD.